Histidine metabolism in Homo sapiens
Subsystem of blankName (QuantitativeBiology/ai-hackathon-humangem), a genome-scale metabolic model of Homo sapiens. It holds 20 reactions and 56 genes.

1. MAR04426, EC 2.3.1.88
   acetylcarnosine + CoA + H+ <-> acetyl-CoA + carnosine  (cytosol)
   Genes: NAA10 or NAA60 or NAA30 or NAA11 or NAA15 or NAA20
   Evidence: PMID 9916263, 11390029, 1127438

2. MAR05338, EC 2.3.1.199
   acetyl-CoA + S-[2-carboxy-1-(1H-imidazol-4-yl)ethyl]-L-cysteine -> CoA + H+ + N-acetyl-S-[2-carboxy-1-(1H-imidazol-4-yl)ethyl]-L-cysteine  (cytosol)
   Genes: ELOVL5 or ELOVL1 or ELOVL4 or ELOVL3 or ELOVL7 or ELOVL6 or ELOVL2
   Evidence: PMID 8898873, 11669511

3. MAR05339, EC 3.5.1.-
   H2O + N-acetyl-S-[2-carboxy-1-(1H-imidazol-4-yl)ethyl]-L-cysteine <-> acetate + S-[2-carboxy-1-(1H-imidazol-4-yl)ethyl]-L-cysteine  (cytosol)
   Genes: SIRT2 or SIRT6 or ACER3 or SIRT1 or SIRT5 or OARD1 or ACY3 or MACROD1 or NAAA or SIRT3 or NTAQ1 or NTAN1 or MACROD2 or SIRT7
   Evidence: PMID 11669511, 8898873

4. MAR05336, EC 3.5.1.-
   2 H2O + S-[2-carboxy-1-(1H-imidazol-4-yl)ethyl]glutathione <-> glutamate + glycine + S-[2-carboxy-1-(1H-imidazol-4-yl)ethyl]-L-cysteine  (cytosol)
   Genes: SIRT2 or SIRT6 or ACER3 or SIRT1 or SIRT5 or OARD1 or ACY3 or MACROD1 or NAAA or SIRT3 or NTAQ1 or NTAN1 or MACROD2 or SIRT7

5. 5-Formiminotetrahydrofolate:L-glutamate N-formiminotransferase (MAR04658), EC 2.1.2.5
   5-formiminotetrahydrofolate + glutamate <-> H+ + N-formimino-L-glutamate + THF  (cytosol)
   Genes: FTCD
   Evidence: PMID 10773664, 13672973, 14697341, 15272307, 7050870, 9677387

6. MAR05340, EC 3.5.1.-
   H2O + S-[2-carboxy-1-(1H-imidazol-4-yl)ethyl]-L-cysteine -> NH4+ + S-[2-carboxy-1-(1H-imidazol-4-yl)ethyl]-3-thiolactate  (cytosol)
   Genes: SIRT2 or SIRT6 or ACER3 or SIRT1 or SIRT5 or OARD1 or ACY3 or MACROD1 or NAAA or SIRT3 or NTAQ1 or NTAN1 or MACROD2 or SIRT7
   Evidence: PMID 11669511

7. Imidazole acetaldehyde:NAD+ oxidoreductase (MAR08786), EC 1.2.1.4, 1.2.1.5
   H2O + imidazole-4-acetaldehyde + NAD+ -> 2 H+ + imidazole-4-acetate + NADH  (mitochondria)
   Genes: ALDH2 or ALDH1B1 or ALDH7A1

8. Formation of homocarnosine (MAR04606), EC 6.3.2.11
   4-aminobutyrate + ATP + histidine -> AMP + H+ + homocarnosine + PPi  (cytosol)
   Genes: CARNS1
   Evidence: PMID 448355, 487087

9. Hydrolysis of homocarnosine (MAR04607), EC 3.4.13.18, 3.4.13.20
   H2O + homocarnosine -> 4-aminobutyrate + histidine  (cytosol)
   Genes: CNDP2 or CNDP1
   Evidence: PMID 2334521, 4026801

10. L-histidine carboxy-lyase (histamine-forming) (MAR04428), EC 4.1.1.22, 4.1.1.28
   H+ + histidine -> CO2 + histamine  (cytosol)
   Genes: DDC or HDC
   Evidence: PMID 11513473, 6778871

11. S-Adenosyl-L-methionine:histamine N-tele-methyltransferase (MAR04429), EC 2.1.1.8
   histamine + SAM -> H+ + N-methylhistamine + SAH  (cytosol)
   Genes: HNMT

12. N-methylhistamine:oxygen oxidoreductase (deaminating) (MAR04430), EC 1.4.3.4
   H2O + N-methylhistamine + O2 -> H+ + H2O2 + methylimidazole-acetaldehyde + NH3  (cytosol)
   Genes: AOC1 or MAOB or AOC3 or AOC2 or MAOA

13. 3-Methylimidazole acetaldehyde:NAD+ oxidoreductase (MAR04431), EC 1.2.1.5
   H2O + methylimidazole-acetaldehyde + NAD+ -> 2 H+ + methylimidazoleacetic acid + NADH  (cytosol)
   Genes: ALDH3B1 or ALDH3A1 or ALDH3B2 or ALDH1A3

14. 1H-Imidazole-4-ethanamine:oxygen oxidoreductase (deaminating) (copper-containing) (MAR08783), EC 1.4.3.6, 1.4.3.21, 1.4.3.22
   H2O + histamine + O2 -> H+ + H2O2 + imidazole-4-acetaldehyde + NH3  (cytosol)
   Genes: AOC1 or AOC3 or AOC2

15. Imidazole acetaldehyde:NAD+ oxidoreductase (MAR08784), EC 1.2.1.3
   H2O + imidazole-4-acetaldehyde + NAD+ -> 2 H+ + imidazole-4-acetate + NADH  (cytosol)
   Genes: ALDH3A2 or ALDH2 or ALDH1B1 or ALDH9A1 or ALDH7A1

16. L-histidine ammonia-lyase (urocanate-forming) (MAR04437), EC 4.3.1.3
   histidine -> H+ + NH3 + urocanate  (cytosol)
   Genes: HAL
   Evidence: PMID 9432011

17. 4,5-Dihydro-4-oxo-5-imidazolepropanoate hydro-lyase (MAR04712), EC 4.2.1.49
   H2O + urocanate -> 4-imidazolone-5-propanoate  (cytosol)
   Genes: UROC1
   Evidence: PMID 14702039

18. 4-imidazolone-5-propanoate amidohydrolase (MAR04660), EC 3.5.2.7
   4-imidazolone-5-propanoate + H2O -> H+ + N-formimino-L-glutamate  (cytosol)
   Genes: AMDHD1
   Evidence: PMID 13739526, 13914653

19. MAR05337, EC 2.5.1.-
   GSH + urocanate <-> S-[2-carboxy-1-(1H-imidazol-4-yl)ethyl]glutathione  (cytosol)
   Genes: COX10 or ARID4B or DHDDS or UBIAD1 or TYW2
   Evidence: PMID 11669511

20. Formation of Methyl-Histidine (MAR09939), EC 2.1.1.-
   histidine + SAM <-> H+ + SAH + 3-Methylhistidine  (cytosol)
   Evidence: PMID 21962087

Genes: CARNS1, CNDP2, CNDP1, NAA10, NAA60, NAA30, NAA11, NAA15, NAA20, DDC, HDC, HNMT, AOC1, MAOB, AOC3, AOC2, MAOA, ALDH3B1, ALDH3A1, ALDH3B2, ALDH1A3, HAL, FTCD, AMDHD1, UROC1, SIRT2, SIRT6, ACER3, SIRT1, SIRT5, OARD1, ACY3, MACROD1, NAAA, SIRT3, NTAQ1, NTAN1, MACROD2, SIRT7, COX10, ARID4B, DHDDS, UBIAD1, TYW2, ELOVL5, ELOVL1, ELOVL4, ELOVL3, ELOVL7, ELOVL6, ELOVL2, ALDH3A2, ALDH2, ALDH1B1, ALDH9A1, ALDH7A1